AGORA 1.03 Clostridium indolis DSM 755: Urea cycle
Organism: Clostridium indolis DSM 755
8 reactions and 16 genes.

- Acetyl-CoA + L-glutamate(1-) -> N-acetyl-L-glutamate(2-) + CoA + H+ in the cytosol. N-acetylglutamate synthase (EC 2.3.1.1), encoded by g.209340.CDS.2978.
- N(2)-acetyl-L-ornithine + H2O <-> acetate + Ornithine in the cytosol. Acetylornithine deacetylase, reversible, encoded by g.209340.CDS.3118 or g.209340.CDS.393 or g.209340.CDS.4978 or g.209340.CDS.2925 or g.209340.CDS.3881 or g.209340.CDS.2702.
- L-citrulline + H2O + 2 H+ <-> CO2 + Ammonium + Ornithine in the cytosol. L Citrulline N5 carbamoyldihydrolase, encoded by g.209340.CDS.1848.
- Carbamoyl phosphate + Ornithine <-> L-citrulline + H+ + phosphate in the cytosol. ornithine carbamoyltransferase (EC 2.1.3.3), encoded by g.209340.CDS.644 or g.209340.CDS.4147 or g.209340.CDS.5164.
- H+ + Ornithine -> CO2 + Putrescine in the cytosol. Ornithine Decarboxylase (EC 4.1.1.17), encoded by g.209340.CDS.989 or (g.209340.CDS.2402 or g.209340.CDS.3419).
- S-Adenosylmethioninamine + Putrescine -> 5-Methylthioadenosine + H+ + Spermidine in the cytosol. Spermidine Synthase (EC 2.5.1.16), encoded by g.209340.CDS.1134.
- 2-acetamido-5-oxopentanoate + NADP+ + phosphate <-> N-acetyl-L-gamma-glutamyl phosphate(3-) + H+ + NADPH in the cytosol. N-acetyl-g-glutamyl-phosphate reductase (EC 1.2.1.38), encoded by g.209340.CDS.3726.
- L-Glutamate 5-semialdehyde -> 1-Pyrroline-5-carboxylate + H2O + H+ in the cytosol. L-Glutamate 5-Semialdehyde Dehydratase (Spontaneous), encoded by unknown gene.

Genes: g.209340.CDS.2978, g.209340.CDS.3118, g.209340.CDS.393, g.209340.CDS.4978, g.209340.CDS.2925, g.209340.CDS.3881, g.209340.CDS.2702, g.209340.CDS.3726, g.209340.CDS.1848, g.209340.CDS.644, g.209340.CDS.4147, g.209340.CDS.5164, g.209340.CDS.989, g.209340.CDS.2402, g.209340.CDS.3419, g.209340.CDS.1134